R_gnavus (DriesClose/Validation-PaRMMoSaHN): dipicolinate biosynthesis
Organism: an organism or community that the file does not name
3 reactions and 3 genes.

- ATP + L-Aspartate ⇌ ADP + 4-Phospho-L-aspartate in the cytosol. ATP:L-aspartate 4-phosphotransferase (EC 2.7.2.4), encoded by BPNJPA_10380. KEGG R00480; MetaNetX MNXR96085.
- Phosphate + NADP + L-Aspartate4-semialdehyde ⇌ H+ + NADPH + 4-Phospho-L-aspartate in the cytosol. L-Aspartate-4-semialdehyde:NADP+ oxidoreductase (phosphorylating) (EC 1.2.1.11), encoded by BPNJPA_05035. KEGG R02291; MetaNetX MNXR96039.
- Pyruvate + L-Aspartate4-semialdehyde → H2O + H+ + (2S,4S)-4-Hydroxy-2,3,4,5-tetrahydrodipicolinate in the cytosol. L-Aspartate-4-semialdehyde hydro-lyase (adding pyruvate and cyclizing) (EC 4.3.3.7, 4.2.1.52), encoded by BPNJPA_10430.